One subsystem of output_orthofinder_from_HS (PaulineGHG/aucomana), a genome-scale metabolic model of an organism or community that the file does not name: 3 reactions and 4 genes.

1. D-deoxyribose 1,5-phosphomutase
   2-deoxy-α-D-ribose 1-phosphate <-> 2-deoxy-D-ribose 5-phosphate  (cytosol)
   Genes: LF82_0465

2. deoxyribose-phosphate aldolase
   2-deoxy-D-ribose 5-phosphate <-> acetaldehyde + D-glyceraldehyde 3-phosphate  (cytosol)
   Genes: (LF82_611) or (LF82_0466)

3. acetaldehyde dehydrogenase
   acetaldehyde + CoA + NAD+ <-> acetyl-CoA + NADH + H+  (cytosol)
   Genes: LF82_0035

Genes: LF82_0035, LF82_0465, LF82_611, LF82_0466

Subsystem: 2'-deoxy-alpha-D-ribose 1-phosphate degradation